One subsystem of Path2Models BMID000000140709, a genome-scale metabolic model of Ochrobactrum anthropi (strain ATCC 49188 / DSM 6882 / NCTC 12168): 13 reactions and 18 genes.
The model assigns no subsystems; reactions are grouped by the KEGG pathway of their KEGG reaction, so a group may be only a fragment of its pathway. Arrows are two-way because the pipeline did not curate directions.

reaction | equation | compartment | EC | gene rule | PMID
O3-acetyl-L-serine:hydrogen-sulfide 2-amino-2-carboxyethyltransferase | acetate + L-cysteine zwitterion <=> O-acetyl-L-serine zwitterion + hydrogen sulfide | intracellular | 2.5.1.47, 2.5.1.49, 2.5.1.65, 4.2.99.8 | Oant_0655 or Oant_1015 or Oant_2140 or MetaCyc_GJIT_1023_MONOMER or MetaCyc_GJIT_2178_MONOMER | -
acetyl-CoA:L-serine O-acetyltransferase | CoA + O-acetyl-L-serine zwitterion <=> acetyl-CoA(4-) + L-serine | intracellular | 2.3.1.30 | Oant_1926 or MetaCyc_GJIT_1959_MONOMER | -
O4-succinyl-L-homoserine:hydrogen sulfide S-(3-amino-3-carboxypropyl)transferase | O-succinyl-L-homoserinate(1-) + hydrogen sulfide <=> homocysteine zwitterion + succinate(2-) | intracellular | 2.5.1.-, 2.5.1.48, 4.2.99.9 | Oant_0398 | -
hydrogen-sulfide:NADP+ oxidoreductase | 3 H2O + 3 NADP(+) + hydrogen sulfide <=> 3 H(+) + 3 NADPH + HSO(3)(-) | intracellular | 1.8.1.2, 1.8.2.2 | Oant_0190 or MetaCyc_GJIT_192_MONOMER | -
adenosine 3',5'-bisphosphate,sulfite:oxidized-thioredoxin oxidoreductase (3'-phosphoadenosine-5'-phosphosulfate -forming) | H(+) + thioredoxin disulfide + adenosine 3',5'-bisphosphate + HSO(3)(-) <=> thioredoxin + 3'-phosphoadenosine-5'-phosphosulfate | intracellular | 1.8.4.8 | Oant_0191 or MetaCyc_GJIT_193_MONOMER | -
ATP:adenylylsulfate 3'-phosphotransferase | H(+) + 3'-phosphoadenosine-5'-phosphosulfate + ADP <=> adenosine 5'-phosphosulfate + ATP | intracellular | 2.7.1.25 | Oant_0201 or Oant_0202 or MetaCyc_GJIT_203_MONOMER | -
ATP:sulfate adenylyltransferase | H(+) + ATP + sulfate <=> diphosphate(3-) + adenosine 5'-phosphosulfate | intracellular | 2.7.7.4 | Oant_0200 or Oant_0201 or MetaCyc_GJIT_202_MONOMER | -
3'-Phospho-5'-adenylyl sulfate 3'-phosphohydrolase | H2O + 3'-phosphoadenosine-5'-phosphosulfate <=> adenosine 5'-phosphosulfate + phosphate | intracellular | 3.1.3.7 | Oant_0202 or Oant_0201 | -
ADP:sulfate adenylyltransferase | H(+) + sulfate + ADP <=> adenosine 5'-phosphosulfate + phosphate | intracellular | 2.7.7.5 | Oant_0200 or Oant_0201 | -
Adenylylsulfate sulfohydrolase | H2O + adenosine 5'-phosphosulfate <=> 2 H(+) + AMP + sulfate | intracellular | 3.6.2.1 | Oant_0200 or Oant_0201 | -
Hydrogen-sulfide:ferredoxin oxidoreductase | 8 H(+) + 3 reduced ferredoxin + HSO(3)(-) <=> 3 oxidized ferredoxin + 3 H2O + hydrogen sulfide | intracellular | 1.8.7.1 | Oant_0190 or MetaCyc_GJIT_192_MONOMER | -
hydrogen-sulfide:acceptor oxidoreductase | 3 H2O + hydrogen sulfide + an oxidized electron acceptor <=> 6 H(+) + AH2 + HSO(3)(-) | intracellular | 1.8.99.1 | Oant_0190 | -
Succinyl-CoA:L-homoserine O-succinyltransferase | CoA + O-succinyl-L-homoserinate(1-) <=> L-homoserine zwitterion + succinyl-CoA(5-) | intracellular | 2.3.1.46 | Oant_3489 | -

Genes: Oant_0200, Oant_0201, MetaCyc_GJIT_202_MONOMER, Oant_0202, MetaCyc_GJIT_203_MONOMER, Oant_0398, Oant_0655, Oant_1015, Oant_2140, MetaCyc_GJIT_1023_MONOMER, MetaCyc_GJIT_2178_MONOMER, Oant_1926, MetaCyc_GJIT_1959_MONOMER, Oant_3489, Oant_0191, MetaCyc_GJIT_193_MONOMER, Oant_0190, MetaCyc_GJIT_192_MONOMER

Subsystem: Sulfur metabolism